De Novo Triacylglycerol Biosynthesis TG(14:0/18:3(6Z,9Z,12Z)/14:1(9Z)) (SMP0016633, PW017508)

Organism: Homo sapiens
Category: Metabolic

Summary:
A triglyceride (TG, triacylglycerol, TAG, or triacylglyceride) is an ester derived from glycerol and three fatty acids. Triglycerides are the main constituents of body fat in humans and other animals, as well as vegetable fat. They are also present in the blood to enable the bidirectional transference of adipose fat and blood glucose from the liver, and are a major component of human skin oils. (Wikipedia) De novo biosynthesis of triglycerides is also known as the phosphatidic acid pathway, and it is mainly associated with the liver and adipose tissue. All membrane-localized enzymes are coloured dark green in the image. First, dihydroxyacetone phosphate (or glycerone phosphate) from glycolysis is used by the cytosolic enzyme glycerol-3-phosphate dehydrogenase [NAD(+)] to synthesize sn-glycerol 3-phosphate. Second, the mitochondrial outer membrane enzyme glycerol-3-phosphate acyltransferase esterifies an acyl-group to the sn-1 position of sn-glycerol 3-phosphate to form 1-acyl-sn-glycerol 3-phosphate (lysophosphatidic acid or LPA). The next three steps are localized to the endoplasmic reticulum membrane. The enzyme 1-acyl-sn-glycerol-3-phosphate acyltransferase converts LPA into phosphatidic acid (1,2-diacyl-sn-glycerol 3-phosphate) by esterifying an acyl-group to the sn-2 position of the glycerol backbone. Next, magnesium-dependent phosphatidate phosphatase catalyzes the conversion of phosphatidic acid into diacylglycerol. Last, the enzyme diacylglycerol O-acyltransferase synthesizes triacylglycerol from diacylglycerol and a fatty acyl-CoA.

Steps:
1. NADH + Dihydroxyacetone phosphate + Hydrogen Ion => NAD + Glycerol 3-phosphate; enzyme: Glycerol-3-phosphate dehydrogenase [NAD(+)], cytoplasmic (GPD1)
2. Tetradecanoyl-CoA + Glycerol 3-phosphate => Coenzyme A + LPA(14:0/0:0); enzyme: Glycerol-3-phosphate acyltransferase 1, mitochondrial (GPAM)
3. LPA(14:0/0:0) + gamma-Linolenoyl-CoA => Coenzyme A + PA(14:0/18:3(6Z,9Z,12Z)); enzyme: 1-acyl-sn-glycerol-3-phosphate acyltransferase alpha (AGPAT1)
4. Water + PA(14:0/18:3(6Z,9Z,12Z)) => DG(14:0/18:3(6Z,9Z,12Z)/0:0) + Phosphate; enzyme: Phosphatidate phosphatase LPIN1 (LPIN1)
5. DG(14:0/18:3(6Z,9Z,12Z)/0:0) + Myristoleoyl-CoA => Coenzyme A + TG(14:0/18:3(6Z,9Z,12Z)/14:1(9Z)); enzyme: Diacylglycerol O-acyltransferase 1 (DGAT1)

Linked pathways:
Glycolysis via Dihydroxyacetone phosphate

Proteins:
Glycerol-3-phosphate acyltransferase 1, mitochondrial (GPAM, Q9HCL2); Glycerol-3-phosphate dehydrogenase [NAD(+)], cytoplasmic (GPD1, P21695); 1-acyl-sn-glycerol-3-phosphate acyltransferase alpha (AGPAT1, Q99943); Diacylglycerol O-acyltransferase 1 (DGAT1, O75907); Phosphatidate phosphatase LPIN1 (LPIN1, Q14693)

Metabolites:
Coenzyme A; DG(14:0/18:3(6Z,9Z,12Z)/0:0); Dihydroxyacetone phosphate; Glycerol 3-phosphate; Hydrogen Ion; LPA(14:0/0:0); Myristoleoyl-CoA; NAD; NADH; PA(14:0/18:3(6Z,9Z,12Z)); Phosphate; TG(14:0/18:3(6Z,9Z,12Z)/14:1(9Z)); Tetradecanoyl-CoA; Water; gamma-Linolenoyl-CoA

References:
PMID 18238778, PMID 21873652, PMID 16214399, PMID 8944226, PMID 24549054, PMID 7772607, PMID 14702039, PMID 17974005